Heme synthesis in an organism that the file does not name
Subsystem of ecMouseGEM (ecModels, model), a genome-scale metabolic model of an organism that the file does not name. It holds 4 reactions and 2 genes.

1. Protoporphyrinogen Oxidase (Aerobic)
   1.5 O2 + protoporphyrinogen IX → 3 H2O + protoporphyrin  (cytosol)

2. Ferrochelatase, Cytosol
   Fe2+ + protoporphyrin → 2 H+ + heme  (cytosol)

3. Protoporphyrinogen Oxidase, Mitochondrial (No1)
   3 O2 [mitochondria] + 2 protoporphyrinogen IX [mitochondria] + 0.011111 prot_P51175 [cytosol] → 6 H2O [mitochondria] + 2 protoporphyrin [mitochondria]
   Genes: Ppox

4. Ferrochelatase, Mitochondrial (No1)
   Fe2+ [mitochondria] + protoporphyrin [mitochondria] + 0.004085 prot_P22315 [cytosol] → 2 H+ [mitochondria] + heme [mitochondria]
   Genes: Fech